One subsystem of Gut microbiome atlas model msp_0357, a genome-scale metabolic model of [Clostridium] sp. CAG:169 (metagenomic species pangenome msp_0357): 4 reactions.
The model file names no subsystems; reactions are grouped by the subsystem or pathway that their identifiers have in BiGG, VMH, KEGG or MetaCyc, so a group may be only a fragment of its pathway.

1. chorismate:L-glutamine aminotransferase, EC 2.6.1.85
   L-Glutamine + Chorismate → L-Glutamate + ADC  (cytosol)

2. Tetrahydrofolate:L-glutamate gamma-ligase (ADP-forming), EC 6.3.2.17
   ATP + L-Glutamate + Tetrahydrofolate → ADP + Phosphate + H+ + THF-L-glutamate  (cytosol)

3. 7,8-dihydropteroate:L-glutamate ligase (ADP-forming), EC 6.3.2.12, 6.3.2.17
   ATP + L-Glutamate + Dihydropteroate → ADP + Phosphate + H+ + Dihydrofolate  (cytosol)

4. 2-Amino-4-hydroxy-6-(erythro-1,2,3-trihydroxypropyl), EC 3.1.3.1
   3 H2O + 7,8-Dihydroneopterin 3'-triphosphate → 3 Phosphate + 3 H+ + Dihydroneopterin  (cytosol)

Subsystem: Folate biosynthesis